One subsystem of Path2Models BMID000000141372, a genome-scale metabolic model of Actinobacillus pleuropneumoniae serotype 5b (strain L20): 23 reactions and 49 genes.
The model assigns no subsystems; reactions are grouped by the KEGG pathway of their KEGG reaction, so a group may be only a fragment of its pathway. Arrows are two-way because the pipeline did not curate directions.

1. selenophosphate:L-seryl-tRNASec selenium transferase, EC 2.9.1.1
   H(+) + phosphate + L-selenocysteinyl-tRNA(Sec) ⇌ selenophosphate + L-seryl-tRNA(Sec)  (intracellular)
   Genes: APL_1562 or MetaCyc_GHV7_1612_MONOMER

2. L-serine:tRNASec ligase (AMP-forming), EC 6.1.1.11
   H(+) + ATP + L-serine + tRNA(Sec) ⇌ diphosphate(3-) + AMP + L-seryl-tRNA(Sec)  (intracellular)
   Genes: APL_0868 or MetaCyc_GHV7_881_MONOMER

3. L-glutamate:tRNA(Glu) ligase (AMP-forming), EC 6.1.1.17, 6.1.1.24
   ATP + L-glutamate + tRNA(Glu) ⇌ diphosphate(3-) + AMP + L-glutamyl-tRNA(Glu)  (intracellular)
   Genes: APL_1275 or MetaCyc_GHV7_1294_MONOMER

4. L-Isoleucine:tRNA(Ile) ligase (AMP-forming), EC 6.1.1.5
   H(+) + diphosphate(3-) + AMP + L-isoleucyl-tRNA(Ile) ⇌ L-isoleucine zwitterion + ATP + tRNA(Ile)  (intracellular)
   Genes: APL_0044 or MetaCyc_GHV7_44_MONOMER

5. L-Asparagine:tRNA(Asn) ligase (AMP-forming), EC 6.1.1.22
   H(+) + diphosphate(3-) + AMP + Asn-tRNA(Asn) ⇌ L-asparagine zwitterion + ATP + tRNA(Asn)  (intracellular)
   Genes: APL_0675 or MetaCyc_GHV7_684_MONOMER

6. L-Histidine:tRNA(His) ligase (AMP-forming), EC 6.1.1.21
   H(+) + diphosphate(3-) + AMP + L-histidyl-tRNA(His) ⇌ L-histidine zwitterion + ATP + tRNA(His)  (intracellular)
   Genes: APL_1175 or MetaCyc_GHV7_1191_MONOMER

7. L-Phenylalanine:tRNA(Ala) ligase (AMP-forming), EC 6.1.1.20
   H(+) + diphosphate(3-) + AMP + L-phenylalanyl-tRNA(Phe) ⇌ ATP + tRNA(Phe) + L-phenylalanine  (intracellular)
   Genes: APL_0608 or APL_0609 or MetaCyc_GHV7_617_MONOMER or MetaCyc_GHV7_618_MONOMER

8. L-Arginine:tRNA(Arg) ligase (AMP-forming), EC 6.1.1.19
   2 H(+) + diphosphate(3-) + AMP + Arg-tRNA(Arg) ⇌ ATP + L-argininium(1+) + tRNA(Arg)  (intracellular)
   Genes: APL_0039 or MetaCyc_GHV7_39_MONOMER

9. L-Glutamine:tRNA(Gln) ligase (AMP-forming), EC 6.1.1.18
   H(+) + diphosphate(3-) + AMP + Gln-tRNA(Gln) ⇌ ATP + L-glutamine zwitterion + tRNA(Gln)  (intracellular)
   Genes: APL_0679 or MetaCyc_GHV7_688_MONOMER

10. L-Cysteine:tRNA(Cys) ligase (AMP-forming), EC 6.1.1.16
   H(+) + ATP + L-cysteine zwitterion + tRNA(Cys) ⇌ diphosphate(3-) + AMP + L-cysteinyl-tRNA(Cys)  (intracellular)
   Genes: APL_0913 or MetaCyc_GHV7_928_MONOMER

11. glycine:tRNA(Gly) ligase (AMP-forming), EC 6.1.1.14
   H(+) + diphosphate(3-) + AMP + glycyl-tRNA(Gly) ⇌ glycine + ATP + tRNA(Gly)  (intracellular)
   Genes: APL_1800 or APL_1803 or MetaCyc_GHV7_1861_MONOMER or MetaCyc_GHV7_1864_MONOMER

12. L-Aspartate:tRNA(Asp) ligase (AMP-forming), EC 6.1.1.12, 6.1.1.23
   ATP + L-aspartate(1-) + tRNA(Asp) ⇌ diphosphate(3-) + AMP + L-aspartyl-tRNA(Asn)  (intracellular)
   Genes: APL_1149 or MetaCyc_GHV7_1166_MONOMER

13. L-Serine:tRNA(Ser) ligase (AMP-forming), EC 6.1.1.11
   H(+) + diphosphate(3-) + AMP + L-seryl-tRNA(Ser) ⇌ ATP + L-serine + tRNA(Ser)  (intracellular)
   Genes: APL_0868 or MetaCyc_GHV7_881_MONOMER

14. L-Methionine:tRNAMet ligase (AMP-forming), EC 6.1.1.10
   H(+) + diphosphate(3-) + AMP + Met-tRNA(Met) ⇌ ATP + L-methionine zwitterion + tRNA(Met)  (intracellular)
   Genes: APL_0352 or MetaCyc_GHV7_361_MONOMER

15. L-Valine:tRNAVal ligase (AMP-forming), EC 6.1.1.9
   H(+) + diphosphate(3-) + AMP + L-valyl-tRNA(Val) ⇌ L-valine zwitterion + ATP + tRNA(Val)  (intracellular)
   Genes: APL_1502 or MetaCyc_GHV7_1538_MONOMER

16. L-Alanine:tRNA(Ala) ligase (AMP-forming), EC 6.1.1.7
   H(+) + diphosphate(3-) + AMP + Ala-tRNA(Ala) ⇌ ATP + L-alanine zwitterion + tRNA(Ala)  (intracellular)
   Genes: APL_0654 or MetaCyc_GHV7_663_MONOMER

17. L-Lysine:tRNALys ligase (AMP-forming), EC 6.1.1.6
   H(+) + ATP + L-lysinium(1+) + MNXM95609 ⇌ diphosphate(3-) + AMP + L-lysyl-tRNA(Lys)  (intracellular)
   Genes: APL_0809 or APL_1530 or MetaCyc_GHV7_820_MONOMER or MetaCyc_GHV7_1570_MONOMER

18. L-Leucine:tRNA(Leu) ligase (AMP-forming), EC 6.1.1.4
   H(+) + diphosphate(3-) + AMP + Leu-tRNA(Leu) ⇌ L-leucine zwitterion + ATP + tRNA(Leu)  (intracellular)
   Genes: APL_0872 or MetaCyc_GHV7_885_MONOMER

19. L-Threonine:tRNA(Thr) ligase (AMP-forming), EC 6.1.1.3
   H(+) + diphosphate(3-) + AMP + L-threonyl-tRNA(Thr) ⇌ L-threonine zwitterion + ATP + tRNA(Thr)  (intracellular)
   Genes: APL_0219 or MetaCyc_GHV7_224_MONOMER

20. L-Tryptophan -tRNA(Trp) ligase (AMP-forming), EC 6.1.1.2
   H(+) + diphosphate(3-) + AMP + L-tryptophyl-tRNA(Trp) ⇌ ATP + tRNA(Trp) + L-tryptophan zwitterion  (intracellular)
   Genes: APL_1892 or MetaCyc_GHV7_1958_MONOMER

21. L-Tyrosine:tRNA(Tyr) ligase (AMP-forming), EC 6.1.1.1
   H(+) + diphosphate(3-) + AMP + L-tyrosyl-tRNA(Tyr) ⇌ ATP + L-tyrosine zwitterion + tRNA(Tyr)  (intracellular)
   Genes: APL_1476 or MetaCyc_GHV7_1511_MONOMER

22. L-proline:tRNA(Pro) ligase (AMP-forming), EC 6.1.1.15
   H(+) + diphosphate(3-) + AMP + L-prolyl-tRNA(Pro) ⇌ L-proline + ATP + tRNA(Pro)  (intracellular)
   Genes: APL_1830 or MetaCyc_GHV7_1893_MONOMER

23. 10-Formyltetrahydrofolate:L-methionyl-tRNA N-formyltransferase, EC 2.1.2.9
   (6S)-5,6,7,8-tetrahydrofolate + N-formylmethionyl-tRNA(fMet) ⇌ 10-formyltetrahydrofolate(2-) + Met-tRNA(Met)  (intracellular)
   Genes: APL_1587

Genes: APL_1562, MetaCyc_GHV7_1612_MONOMER, APL_1587, APL_1275, MetaCyc_GHV7_1294_MONOMER, APL_0044, MetaCyc_GHV7_44_MONOMER, APL_0675, MetaCyc_GHV7_684_MONOMER, APL_1175, MetaCyc_GHV7_1191_MONOMER, APL_0608, APL_0609, MetaCyc_GHV7_617_MONOMER, MetaCyc_GHV7_618_MONOMER, APL_0039, MetaCyc_GHV7_39_MONOMER, APL_0679, MetaCyc_GHV7_688_MONOMER, APL_0913, MetaCyc_GHV7_928_MONOMER, APL_1800, APL_1803, MetaCyc_GHV7_1861_MONOMER, MetaCyc_GHV7_1864_MONOMER, APL_1149, MetaCyc_GHV7_1166_MONOMER, APL_0868, MetaCyc_GHV7_881_MONOMER, APL_0352, MetaCyc_GHV7_361_MONOMER, APL_1502, MetaCyc_GHV7_1538_MONOMER, APL_0654, MetaCyc_GHV7_663_MONOMER, APL_0809, APL_1530, MetaCyc_GHV7_820_MONOMER, MetaCyc_GHV7_1570_MONOMER, APL_0872, MetaCyc_GHV7_885_MONOMER, APL_0219, MetaCyc_GHV7_224_MONOMER, APL_1892, MetaCyc_GHV7_1958_MONOMER, APL_1476, MetaCyc_GHV7_1511_MONOMER, APL_1830, MetaCyc_GHV7_1893_MONOMER

Subsystem: Aminoacyl-tRNA biosynthesis